Amino sugar and nucleotide sugar metabolism in an organism or community that the file does not name
Subsystem of rm_C_griseus (natJimenez/eukaryo_methods), a genome-scale metabolic model of an organism or community that the file does not name. It holds 13 reactions and 19 genes.
The model file names no subsystems; reactions are grouped by the subsystem or pathway that their identifiers have in BiGG, VMH, KEGG or MetaCyc, so a group may be only a fragment of its pathway.

- acetyl-CoA + D-GLUCOSAMINE-6-P -> CoA + N-ACETYL-D-GLUCOSAMINE-6-P + H+ in the system. glucosamine-6-phosphate acetyltransferase;glucosamine 6-phosphate N-acetylase;glucosamine-6-phosphate N-acetyltransferase (EC 2.3.1.4), encoded by EGW01222.1.
- N-ACETYL-D-GLUCOSAMINE-6-P <-> N-acetyl-alpha-D-glucosamine 1-phosphate in the system. phosphoacetylglucosamine mutase;N-acetylglucosamine-phosphate mutase (EC 5.4.2.3), encoded by EGV94516.1.
- N-acetyl-alpha-D-glucosamine 1-phosphate + H+ + UTP -> diphosphate + UDP-N-acetyl-alpha-D-glucosamine in the system. UDP-N-acetylglucosamine pyrophosphorylase;UDP-N-acetylglucosamine diphosphorylase;N-acetylglucosamine-1-phosphate uridyltransferase;N-acetylglucosamine-1-phosphate uridylyltransferase (EC 2.7.7.23), encoded by EGW06170.1 or EGW11617.1.
- UDP-N-acetyl-alpha-D-glucosamine + H2O -> N-acetyl-alpha-D-mannosamine + H+ + UDP in the system. UDP-N-acetylglucosamine 2-epimerase (EC 3.2.1.183), encoded by EGW09933.1. PMID 15518580, 15135418, 12603133, 9305888.
- UDP-N-acetyl-alpha-D-glucosamine <-> UDP-N-acetyl-alpha-D-galactosamine in the system. UDP-N-acetyl-glucosamine 4-epimerase;UDP-N-acetylgalactosamine 4-epimerase;UDP-N-acetylglucosamine C4-epimerase;UDP-N-acetylglucosamine 4-epimerase;UDP-N-acetylglucosamine 4'-epimerase (EC 5.1.3.7), encoded by EGV91518.1 or EGW04772.1.
- alpha-D-glucosamine 6-phosphate + H2O <-> ammonium + beta-D-fructofuranose 6-phosphate in the system. glucosamine-6-phosphate deaminase;glucosamine 6-phosphate isomerase (EC 3.5.99.6), encoded by EGW00504.1 or EGW10252.1.
- UDP-alpha-D-glucose -> UDP-4-dehydro-6-deoxy-alpha-D-glucose + H2O in the system. UDP-glucose 4,6-dehydratase (EC 4.2.1.76), encoded by EGV94442.1.
- ATP + N-acetyl-D-mannosamine -> ADP + N-acetyl-D-mannosamine 6-phosphate + H+ in the system. N-acetylmannosamine kinase (EC 2.7.1.60), encoded by EGW09933.1.
- N-acetyl-D-mannosamine 6-phosphate + phosphoenolpyruvate + H2O -> N-acetyl-beta-neuraminate 9-phosphate + phosphate in the system. N-acetylneuraminate 9-phosphate synthase (EC 2.5.1.57), encoded by EGW07929.1.
- N-acetyl-beta-neuraminate 9-phosphate + H2O -> N-acetyl-beta-neuraminate + phosphate in the system. N-acetylneuraminate-9-phosphate phosphatase (EC 3.1.3.29), encoded by EGW06866.1.
- N-acetyl-beta-neuraminate + CTP -> CMP-N-acetyl-beta-neuraminate + diphosphate in the system. cytidine 5'-monophosphate N-acetylneuraminate synthetase (EC 2.7.7.43), encoded by EGW00564.1.
- CMP-N-acetyl-beta-neuraminate + 2 FERROCYTOCHROME-B5 + oxygen + 2 H+ -> CMP-N-glycoloyl-beta-neuraminate + 2 FERRICYTOCHROME-B5 + H2O in the system. cytidine monophosphate-N-acetylneuraminate hydroxylase (EC 1.14.18.2), encoded by EGV94306.1 or EGV99007.1 or EGW10664.1.
- 2 FERRICYTOCHROME-B5 + NADH -> 2 FERROCYTOCHROME-B5 + NAD+ + H+ in the system. NADH-cytochrome b5 reductase;NADH-dependent cytochrome b5 reductase (EC 1.6.2.2), encoded by EGV91731.1 or EGV94512.1 or EGV99007.1 or EGW02154.1 or EGW10664.1.

Genes: EGW00564.1, EGW09933.1, EGW01222.1, EGW06866.1, EGW00504.1, EGW10252.1, EGV94516.1, EGV94442.1, EGV91518.1, EGW04772.1, EGV94306.1, EGV99007.1, EGW10664.1, EGW07929.1, EGV91731.1, EGV94512.1, EGW02154.1, EGW06170.1, EGW11617.1